A KEGG organism pathway
Organism: Oryza sativa japonica (Japanese rice) (RAPDB) (Eukaryotes > Plants > Monocots > Grass family)
Genes are placed on KEGG's reference pathway by orthology. The organism may not use every step.

## Reaction sequence 1
Step 1: UDP-glucose => UDP-4-dehydro-6-deoxy-D-glucose. UDP-glucose <=> UDP-4-dehydro-6-deoxy-D-glucose + H2O (R00293, EC 4.2.1.76). Catalysed by UDP-glucose 4,6-dehydratase: (RAP-DB) Os03g0278200 (Os03g0278200).
Step 2: UDP-4-dehydro-6-deoxy-D-glucose <=> UDP-4-keto-rhamnose (R08704, EC 1.1.1.-, 5.1.3.-). Catalysed by 3,5-epimerase/4-reductase: contains InterPro domain(s): IPR005913 (Os02g0678400).
Step 3: UDP-4-keto-rhamnose => UDP-L-rhamnose. UDP-4-keto-rhamnose + NADPH + H+ <=> UDP-L-rhamnose + NADP+ (R08705, EC 1.1.1.-). Catalysed by 3,5-epimerase/4-reductase: contains InterPro domain(s): IPR005913.

## Reaction sequence 2
Step 1: GDP-mannose => GDP-4-dehydro-6-deoxy-D-mannose. GDP-mannose <=> GDP-4-dehydro-6-deoxy-D-mannose + H2O (R00888, EC 4.2.1.47). Catalysed by GDPmannose 4,6-dehydratase: (RAP-DB) Os06g0137700 (Os06g0137700).
Step 2: GDP-4-dehydro-6-deoxy-D-mannose => GDP-L-fucose. GDP-L-fucose + NADP+ <=> GDP-4-dehydro-6-deoxy-D-mannose + NADPH + H+ (R05692, EC 1.1.1.271). Catalysed by GDP-L-fucose synthase: (RAP-DB) Os06g0652300 (Os06g0652300), (RAP-DB) Os06g0652400 (Os06g0652400).

## Reaction sequence 3 (genes listed for only part of it)
Step 1: D-Ribulose 5-phosphate <=> D-Arabinose 5-phosphate. D-Arabinose 5-phosphate <=> D-Ribulose 5-phosphate (R01530, EC 5.3.1.13). Catalysed by arabinose-5-phosphate isomerase: Os02g0158300.
Step 2: D-Arabinose 5-phosphate => 3-Deoxy-D-manno-octulosonate 8-phosphate. 3-Deoxy-D-manno-octulosonate 8-phosphate + Orthophosphate <=> Phosphoenolpyruvate + D-Arabinose 5-phosphate + H2O (R03254, EC 2.5.1.55). Catalysed by 2-dehydro-3-deoxyphosphooctonate aldolase (KDO 8-P synthase): Os12g0210800.
Step 3: 3-Deoxy-D-manno-octulosonate 8-phosphate => 3-Deoxy-D-manno-octulosonate. Reaction R03350. No gene is listed for this step.
Step 4: 3-Deoxy-D-manno-octulosonate => CMP-3-deoxy-D-manno-octulosonate. CTP + 3-Deoxy-D-manno-octulosonate <=> Diphosphate + CMP-3-deoxy-D-manno-octulosonate (R03351, EC 2.7.7.38). Catalysed by 3-deoxy-manno-octulosonate cytidylyltransferase (CMP-KDO synthetase): Os05g0561500.

## Further reactions
  UDP-glucose => UDP-glucuronate. UDP-glucose + H2O + 2 NAD+ <=> UDP-glucuronate + 2 NADH + 2 H+ (R00286, EC 1.1.1.22). Catalysed by UDPglucose 6-dehydrogenase: Os03g0425600, Os03g0604200, Os03g0757900, Os12g0443500, Os12g0443600.
  D-Mannose 1-phosphate <=> GDP-mannose. GTP + D-Mannose 1-phosphate <=> Diphosphate + GDP-mannose (R00885, EC 2.7.7.13). Catalysed by mannose-1-phosphate guanylyltransferase: (RAP-DB) Os01g0847200 (Os01g0847200), (RAP-DB) Os03g0208900 (Os03g0208900), (RAP-DB) Os03g0268400 (Os03g0268400).
  Ferricytochrome b5 => Ferrocytochrome b5. NADH + 2 Ferricytochrome b5 <=> NAD+ + 2 Ferrocytochrome b5 + H+ (R00100, EC 1.6.2.2). Catalysed by cytochrome-b5 reductase: (RAP-DB) Os01g0174300 (Os01g0174300), (RAP-DB) Os01g0814900 (Os01g0814900), (RAP-DB) Os05g0488900 (Os05g0488900).
  D-Glucose 1-phosphate <=> UDP-glucose. UTP + D-Glucose 1-phosphate <=> Diphosphate + UDP-glucose (R00289, EC 2.7.7.64, 2.7.7.9). Catalysed by UTP--glucose-1-phosphate uridylyltransferase: Os01g0264100, Os02g0117700, Os09g0553200; UDP-sugar pyrophosphorylase: Os06g0701200; UTP---glucose-1-phosphate uridylyltransferase: Os05g0468600.
  N-Acetyl-alpha-D-glucosamine 1-phosphate => UDP-N-acetyl-alpha-D-glucosamine. UTP + N-Acetyl-alpha-D-glucosamine 1-phosphate <=> Diphosphate + UDP-N-acetyl-alpha-D-glucosamine (R00416, EC 2.7.7.23). Catalysed by UDP-N-acetylglucosamine/UDP-N-acetylgalactosamine diphosphorylase: The start codon is not identified. (Os04g0613700), (RAP-DB) Os08g0206900 (Os08g0206900).

This pathway is O-Antigen nucleotide sugar biosynthesis - Oryza sativa japonica (Japanese rice) (RAPDB).
KEGG pathway dosa00541
Class: Metabolism > Glycan biosynthesis and metabolism

## Modules complete in this genome
  GDP-L-Fuc biosynthesis, GDP-Man => GDP-L-Fuc (M01016)
  UDP-L-Rha biosynthesis, UDP-Glc => UDP-L-Rha (M01021)
